A KEGG organism pathway
Organism: Halomonas sp. H10-59 (Prokaryotes > Bacteria > other Gammaproteobacteria > Oceanospirillales)
The steps and any description are KEGG's general ones. This genome's genes are matched to them by orthology.
Only part of this genome's gene assignments is listed here.

Reactions
- L-Methionine => S-Adenosyl-L-methionine. Orthophosphate + Diphosphate + S-Adenosyl-L-methionine <=> ATP + L-Methionine + H2O (R00177, EC 2.5.1.6). Catalysed by S-adenosylmethionine synthetase: metK (NFG57_01345).

This pathway is Biosynthesis of various plant secondary metabolites - Halomonas sp. H10-59.
KEGG pathway hahq00999
Class: Metabolism > Biosynthesis of other secondary metabolites
